Reactions with no subsystem in an organism or community that the file does not name (part 325 of 453)
Subsystem of ATLASmodel_new (apachecolab/GEM-Generation-Pipeline), a genome-scale metabolic model of an organism or community that the file does not name. It holds 133845 reactions.

94306. R91373
   (R)-Pantoate + D-Erythritol 4-phosphate <=> Erythritol + (R)-4-Phosphopantoate

94307. R91374
   (R)-Pantoate + Deoxy-5-methylcytidylate <=> 5-Methyl-2'-deoxycytidine + (R)-4-Phosphopantoate

94308. R91375
   (R)-Pantoate + Pyrimidine 5'-nucleotide <=> Pyrimidine nucleoside + (R)-4-Phosphopantoate

94309. R91376
   (R)-Pantoate + 2'-Phosphoadenylylsulfate <=> Adenylyl sulfate + (R)-4-Phosphopantoate

94310. R91377
   (R)-Pantoate + D-Erythrulose 4-phosphate <=> D-Erythrulose + (R)-4-Phosphopantoate

94311. R91379
   (R)-Pantoate + O-Alkylglycerone phosphate <=> O-Alkylglycerone + (R)-4-Phosphopantoate

94312. R91380
   (R)-Pantoate + Streptomycin 3''-phosphate <=> Streptomycin + (R)-4-Phosphopantoate

94313. R91382
   (R)-Pantoate + D-Galactosamine 1-phosphate <=> D-Glucosamine + (R)-4-Phosphopantoate

94314. R91384
   (R)-Pantoate + alpha-D-Glucose 3-phosphate <=> D-Glucose + (R)-4-Phosphopantoate

94315. R91385
   (R)-Pantoate + 2-Deoxystreptamine phospahte <=> 2-Deoxystreptamine + (R)-4-Phosphopantoate

94316. R91386
   (R)-Pantoate + 6-Phospho-beta-D-galactoside <=> beta-D-Galactoside + (R)-4-Phosphopantoate

94317. R91387
   (R)-Pantoate + Adenosine 2',5'-bisphosphate <=> AMP + (R)-4-Phosphopantoate

94318. R91388
   (R)-Pantoate + Adenosine 2',5'-bisphosphate <=> Adenosine 2'-phosphate + (R)-4-Phosphopantoate

94319. R91389
   (R)-Pantoate + 5-Fluorodeoxyuridine monophosphate <=> 5-Fluorodeoxyuridine + (R)-4-Phosphopantoate

94320. R91391
   (R)-Pantoate + Phosphatidylglycerophosphate <=> Phosphatidylglycerol + (R)-4-Phosphopantoate

94321. R91392
   (R)-Pantoate + 1-Alkyl-sn-glycero-3-phosphate <=> 1-Alkyl-sn-glycerol + (R)-4-Phosphopantoate

94322. R91393
   (R)-Pantoate + 2-Acyl-sn-glycerol 3-phosphate <=> 2-Acylglycerol + (R)-4-Phosphopantoate

94323. R91394
   (R)-Pantoate + 2-Deoxystreptamine 4-phosphate <=> 2-Deoxystreptamine + (R)-4-Phosphopantoate

94324. R91395
   (R)-Pantoate + 7-Methylguanosine 5'-phosphate <=> (R)-4-Phosphopantoate + N7-Methylguanosine

94325. R91396
   (R)-Pantoate + 2-Deoxy-D-ribose 1,5-bisphosphate <=> 2-Deoxy-D-ribose 1-phosphate + (R)-4-Phosphopantoate

94326. R91397
   (R)-Pantoate + S-Methyl-5-thio-D-ribose 1-phosphate <=> 5-Methylthio-D-ribose + (R)-4-Phosphopantoate

94327. R91398
   (R)-Pantoate + Dihydrostreptomycin 3''-phosphate <=> Dihydrostreptomycin + (R)-4-Phosphopantoate

94328. R91399
   (R)-Pantoate + S-Methyl-3-phospho-1-thio-D-glycerate <=> S-Methyl-1-thio-D-glycerate + (R)-4-Phosphopantoate

94329. R91402
   (R)-Pantoate + Dihydroneopterin phosphate <=> 2-Amino-4-hydroxy-6-(D-erythro-1,2,3-trihydroxypropyl)-7,8-dihydropteridine + (R)-4-Phosphopantoate

94330. R91405
   (R)-Pantoate + 1-Phosphatidyl-D-myo-inositol 4,5-bisphosphate <=> 1-Phosphatidyl-1D-myo-inositol 3-phosphate + (R)-4-Phosphopantoate

94331. R91406
   (R)-Pantoate + 2-(alpha-D-Galactosyl)-sn-glycerol 3-phosphate <=> 2-(beta-D-Glucosyl)-sn-glycerol + (R)-4-Phosphopantoate

94332. R91407
   (R)-Pantoate + 3'-Deoxydihydrostreptomycin 6,3''-bis-phosphate <=> 3'-Deoxydihydrostreptomycin 6-phosphate + (R)-4-Phosphopantoate

94333. R90147
   trans,trans-Farnesyl diphosphate + 3'-Deoxydihydrostreptomycin 6,3''-bis-phosphate <=> 3'-Deoxydihydrostreptomycin 6-phosphate + Farnesyl triphosphate

94334. R90385
   NDP + 3'-Deoxydihydrostreptomycin 6,3''-bis-phosphate <=> Nucleoside triphosphate + 3'-Deoxydihydrostreptomycin 6-phosphate

94335. R90391
   NDP + 3'-Deoxydihydrostreptomycin 3'alpha,6-bisphosphate <=> Nucleoside triphosphate + 3'-Deoxydihydrostreptomycin 6-phosphate

94336. R90644
   Cytidine + 3'-Deoxydihydrostreptomycin 6-phosphate <=> CMP + 3'-Deoxydihydrostreptomycin

94337. R90149
   trans,trans-Farnesyl diphosphate + 3'-Deoxydihydrostreptomycin 3''-phosphate <=> Farnesyl triphosphate + 3'-Deoxydihydrostreptomycin

94338. R90120
   trans,trans-Farnesyl diphosphate + Streptomycin 3''-phosphate <=> Streptomycin + Farnesyl triphosphate

94339. R90124
   trans,trans-Farnesyl diphosphate + alpha-D-Glucose 3-phosphate <=> D-Glucose + Farnesyl triphosphate

94340. R90125
   trans,trans-Farnesyl diphosphate + 2-Deoxystreptamine phospahte <=> 2-Deoxystreptamine + Farnesyl triphosphate

94341. R89219
   (R)-Mevalonate + 2-Deoxystreptamine phospahte <=> (R)-5-Phosphomevalonate + 2-Deoxystreptamine

94342. R89228
   (R)-Mevalonate + 2-Deoxystreptamine 4-phosphate <=> (R)-5-Phosphomevalonate + 2-Deoxystreptamine

94343. R90134
   trans,trans-Farnesyl diphosphate + 2-Deoxystreptamine 4-phosphate <=> 2-Deoxystreptamine + Farnesyl triphosphate

94344. R90363
   NDP + 2-Deoxystreptamine phospahte <=> Nucleoside triphosphate + 2-Deoxystreptamine

94345. R90360
   NDP + D-Galactosamine 1-phosphate <=> Nucleoside triphosphate + D-Glucosamine

94346. R90362
   NDP + alpha-D-Glucose 3-phosphate <=> D-Glucose + Nucleoside triphosphate

94347. R90364
   NDP + 6-Phospho-beta-D-galactoside <=> Nucleoside triphosphate + beta-D-Galactoside

94348. R90365
   NDP + Adenosine 2',5'-bisphosphate <=> AMP + Nucleoside triphosphate

94349. R90366
   NDP + Adenosine 2',5'-bisphosphate <=> Nucleoside triphosphate + Adenosine 2'-phosphate

94350. R90367
   NDP + 5-Fluorodeoxyuridine monophosphate <=> Nucleoside triphosphate + 5-Fluorodeoxyuridine

94351. R90369
   NDP + Phosphatidylglycerophosphate <=> Nucleoside triphosphate + Phosphatidylglycerol

94352. R90370
   NDP + 1-Alkyl-sn-glycero-3-phosphate <=> Nucleoside triphosphate + 1-Alkyl-sn-glycerol

94353. R90372
   NDP + 2-Deoxystreptamine 4-phosphate <=> Nucleoside triphosphate + 2-Deoxystreptamine

94354. R90373
   NDP + 7-Methylguanosine 5'-phosphate <=> Nucleoside triphosphate + N7-Methylguanosine

94355. R90135
   trans,trans-Farnesyl diphosphate + 7-Methylguanosine 5'-phosphate <=> Farnesyl triphosphate + N7-Methylguanosine

94356. R90196
   NDP + N7-Methylguanosine <=> Nucleoside + N7-Methylguanosine 5'-diphosphate

94357. R89904
   Sedoheptulose 1,7-bisphosphate + 7-Methylguanosine 5'-phosphate <=> Sedoheptulose 1-phosphate + N7-Methylguanosine 5'-diphosphate

94358. R89905
   Sedoheptulose 1,7-bisphosphate + 7-Methylguanosine 5'-phosphate <=> Sedoheptulose 7-phosphate + N7-Methylguanosine 5'-diphosphate

94359. R90538
   Nicotinamide D-ribonucleotide + 7-Methylguanosine 5'-phosphate <=> Nicotinamide-beta-riboside + N7-Methylguanosine 5'-diphosphate

94360. R91458
   Deoxyuridine + N7-Methylguanosine 5'-diphosphate <=> dUDP + N7-Methylguanosine

94361. R90199
   NDP + Deoxyuridine <=> Nucleoside + dUDP

94362. R91471
   Deoxyuridine + Guanosine 3',5'-bis(diphosphate) <=> GDP + dUDP

94363. R91474
   Deoxyuridine + dIDP <=> dUDP + Deoxyinosine

94364. R91487
   Deoxyuridine + dCDP <=> Deoxycytidine + dUDP

94365. R91501
   Deoxyuridine + Guanosine 3'-diphosphate 5'-triphosphate <=> GTP + dUDP

94366. R91527
   Deoxyuridine + 5-Methyldeoxycytidine diphosphate <=> dUDP + 5-Methyl-2'-deoxycytidine

94367. R91530
   Deoxyuridine + 5'-Phosphonucleoside 3'-diphosphate <=> 5'-Phosphomononucleotide + dUDP

94368. R91548
   Deoxyuridine + 1-Diphosinositol pentakisphosphate <=> 1D-myo-Inositol 1,3,4,5,6-pentakisphosphate + dUDP

94369. R90637
   Cytidine + 1D-myo-Inositol 1,3,4,5,6-pentakisphosphate <=> CMP + 1D-myo-Inositol 3,4,5,6-tetrakisphosphate

94370. R91125
   Erythritol + 1D-myo-Inositol 1,3,4,5,6-pentakisphosphate <=> D-Erythritol 4-phosphate + 1D-myo-Inositol 3,4,5,6-tetrakisphosphate

94371. R91101
   Erythritol + 3'-UMP <=> Uridine + D-Erythritol 4-phosphate

94372. R91105
   Erythritol + Nicotinate D-ribonucleotide <=> D-Erythritol 4-phosphate + Nicotinate D-ribonucleoside

94373. R91106
   Erythritol + L-Fuculose 1-phosphate <=> L-Rhamnulose + D-Erythritol 4-phosphate

94374. R91107
   Erythritol + L-Histidinol phosphate <=> L-Histidinol + D-Erythritol 4-phosphate

94375. R91108
   Erythritol + D-Arabinose 5-phosphate <=> D-Erythritol 4-phosphate + L-Arabinose

94376. R91109
   Erythritol + Sphinganine 1-phosphate <=> Sphinganine + D-Erythritol 4-phosphate

94377. R91110
   Erythritol + Streptidine 6-phosphate <=> Streptidine + D-Erythritol 4-phosphate

94378. R91111
   Erythritol + Streptomycin 6-phosphate <=> Streptomycin + D-Erythritol 4-phosphate

94379. R91114
   Erythritol + 1-Guanidino-1-deoxy-scyllo-inositol 4-phosphate <=> D-Erythritol 4-phosphate + 1-Guanidino-1-deoxy-scyllo-inositol

94380. R91116
   Erythritol + Dihydrostreptomycin 6-phosphate <=> Dihydrostreptomycin + D-Erythritol 4-phosphate

94381. R91117
   Erythritol + alpha-D-Glucose 1,6-bisphosphate <=> D-Glucose 6-phosphate + D-Erythritol 4-phosphate

94382. R91121
   Erythritol + Dihydrostreptomycin 3'alpha,6-bisphosphate <=> D-Erythritol 4-phosphate + Dihydrostreptomycin 3'alpha-phosphate

94383. R91124
   Erythritol + 1D-myo-Inositol 1,3,4,5,6-pentakisphosphate <=> D-Erythritol 4-phosphate + 1D-myo-Inositol 1,3,4,6-tetrakisphosphate

94384. R91129
   Erythritol + Phytic acid <=> 1D-myo-Inositol 1,3,4,5,6-pentakisphosphate + D-Erythritol 4-phosphate

94385. R90642
   Cytidine + Phytic acid <=> CMP + 1D-myo-Inositol 1,3,4,5,6-pentakisphosphate

94386. R90702
   Cytidine + 1-Diphosinositol pentakisphosphate <=> CDP + 1D-myo-Inositol 1,3,4,5,6-pentakisphosphate

94387. R90629
   Cytidine + Guanosine 3',5'-bis(diphosphate) <=> GDP + CDP

94388. R90657
   Cytidine + Guanosine 3'-diphosphate 5'-triphosphate <=> GTP + CDP

94389. R90685
   Cytidine + 5'-Phosphonucleoside 3'-diphosphate <=> CDP + 5'-Phosphomononucleotide

94390. R113788
   CTP + Ferric gluconate <=> CDP + 2 D-Gluconic acid + 6-Phospho-D-gluconate

94391. R113789
   CTP + Double-stranded DNA <=> DNA + CDP + 5'-Phospho-DNA

94392. R113790
   CTP + Calcium gluconate <=> CDP + D-Gluconic acid + 6-Phospho-D-gluconate

94393. R113791
   CTP + Copper gluconate <=> CDP + D-Gluconic acid + 6-Phospho-D-gluconate

94394. R113871
   CDP + Ferric gluconate <=> CMP + 2 D-Gluconic acid + 6-Phospho-D-gluconate

94395. R87321
   dUMP + Calcium gluconate <=> D-Gluconic acid + 6-Phospho-D-gluconate + Deoxyuridine

94396. R87355
   dUMP + Copper gluconate <=> D-Gluconic acid + 6-Phospho-D-gluconate + Deoxyuridine

94397. R87356
   dUMP + Ferric gluconate <=> 2 D-Gluconic acid + 6-Phospho-D-gluconate + Deoxyuridine

94398. R88855
   Phosphatidate + Copper gluconate <=> Diacylglycerol + D-Gluconic acid + 6-Phospho-D-gluconate

94399. R88854
   Phosphatidate + Calcium pantothenate <=> Diacylglycerol + Pantothenate + D-4'-Phosphopantothenate

94400. R88856
   Phosphatidate + Ferric gluconate <=> Diacylglycerol + 2 D-Gluconic acid + 6-Phospho-D-gluconate

94401. R90902
   Raffinose + 1,2-Diacyl-3-beta-D-galactosyl-sn-glycerol <=> Diacylglycerol + Lychnose

94402. R94587
   Xanthosine 5'-phosphate + 1,2-Diacyl-sn-glycerol 3-diphosphate <=> Diacylglycerol + XTP

94403. R98048
   Phospholipid + Tricalcium phosphate <=> Orthophosphate + Diacylglycerol + Monoterpenyl diphosphate

94404. R99053
   Polyprenyl phosphate + 1,2-Diacyl-3-beta-D-galactosyl-sn-glycerol <=> Diacylglycerol + Polyprenylphosphate-glucose

94405. R99228
   Thiamin monophosphate + 1,2-Diacyl-sn-glycerol 3-diphosphate <=> Diacylglycerol + Thiamin triphosphate

94406. R100537
   (2E,6E)-Farnesol + 1,2-Diacyl-sn-glycerol 3-diphosphate <=> Diacylglycerol + trans,trans-Farnesyl diphosphate

94407. R104558
   4-Amino-5-hydroxymethyl-2-methylpyrimidine + 1,2-Diacyl-sn-glycerol 3-diphosphate <=> Diacylglycerol + 2-Methyl-4-amino-5-hydroxymethylpyrimidine diphosphate

94408. R105565
   2,5-Diamino-6-(5-phospho-D-ribosylamino)pyrimidin-4(3H)-one + 1,2-Diacyl-sn-glycerol 3-diphosphate <=> Diacylglycerol + 2,5-Diaminopyrimidine nucleoside triphosphate

94409. R106637
   Phytol + 1,2-Diacyl-sn-glycerol 3-diphosphate <=> Diacylglycerol + Phytyl diphosphate

94410. R106774
   Prenol + 1,2-Diacyl-sn-glycerol 3-diphosphate <=> Diacylglycerol + Dimethylallyl diphosphate

94411. R107236
   Geraniol + 1,2-Diacyl-sn-glycerol 3-diphosphate <=> Diacylglycerol + Geranyl diphosphate

94412. R110601
   Methylazoxymethanol + 1,2-Diacyl-3-beta-D-galactosyl-sn-glycerol <=> Diacylglycerol + Cycasin

94413. R106783
   Cycasin + II2Xylbeta-Ml4Cer <=> Macrozamin + Ml4Cer

94414. R92700
   beta-D-Galactoside + II2Xylbeta-Ml4Cer <=> 6-O-(beta-D-Xylopyranosyl)-beta-D-glucopyranoside + Ml4Cer

94415. R96960
   Tropomyosin + Ml4Cer <=> Gal-alpha1->3Gal-beta1->4Glc-beta1->1'Cer + [Protein]-3-O-(N-acetyl-D-glucosaminyl)-L-serine

94416. R96968
   Tropomyosin + iGb4Cer <=> Gal-alpha1->3Gal-beta1->4Glc-beta1->1'Cer + [Protein]-3-O-(N-acetyl-D-glucosaminyl)-L-serine

94417. R105583
   N-Acetyl-beta-D-glucosaminyl-(1->3)-N-acetyl-D-galactosaminyl-R + Ml4Cer <=> N-Acetyl-beta-D-glucosaminyl-(1->6)-[N-acetyl-beta-D-glucosaminyl-(1->3)]-N-acetyl-alpha-D-galactosaminyl-R + Gal-alpha1->3Gal-beta1->4Glc-beta1->1'Cer

94418. R105588
   N-Acetyl-beta-D-glucosaminyl-(1->3)-N-acetyl-D-galactosaminyl-R + iGb4Cer <=> N-Acetyl-beta-D-glucosaminyl-(1->6)-[N-acetyl-beta-D-glucosaminyl-(1->3)]-N-acetyl-alpha-D-galactosaminyl-R + Gal-alpha1->3Gal-beta1->4Glc-beta1->1'Cer

94419. R106936
   Sorbose + Gal-alpha1->3Gal-beta1->4Glc-beta1->1'Cer <=> beta-D-Galactosyl-(1->4)-beta-D-glucosyl-(1<->1)-ceramide + Melibiulose

94420. R105364
   beta-D-Galactosyl-(1->4)-beta-D-glucosyl-(1<->1)-ceramide + Boivinide A <=> beta-D-Glucosyl-(1<->1)-ceramide + Thevetin A

94421. R102138
   beta-D-Glucosyl-(1<->1)-ceramide + Decaprenol phosphate <=> N-Acylsphingosine + beta-D-Mannosylphosphodecaprenol

94422. R91658
   Pyridoxamine + Ceramide 1-phosphate <=> N-Acylsphingosine + Pyridoxamine phosphate

94423. R92166
   Propane-1,2-diol + Ceramide 1-phosphate <=> N-Acylsphingosine + Propane-1,2-diol 1-phosphate

94424. R93330
   Deoxyribonucleotide + Ceramide 1-phosphate <=> N-Acylsphingosine + Deoxynucleoside diphosphate

94425. R94674
   Xanthosine 5'-phosphate + Ceramide 1-phosphate <=> N-Acylsphingosine + XDP

94426. R94379
   D-Mannitol 1-phosphate + XDP <=> Mannitol + XTP

94427. R87777
   Zeatin + Lactitol dihydrate <=> Mannitol + O-beta-D-Glucosylzeatin

94428. R87749
   Zeatin + Melezitose <=> Sucrose + O-beta-D-Glucosylzeatin

94429. R87750
   Zeatin + Sesamose <=> O-beta-D-Glucosylzeatin + 6F-alpha-D-Galactosylsucrose

94430. R87753
   Zeatin + Neolinustatin <=> O-beta-D-Glucosylzeatin + Lotaustralin

94431. R87754
   Zeatin + Amygdalin <=> Prunasin + O-beta-D-Glucosylzeatin

94432. R87761
   Zeatin + Bougainvillein-r-I <=> O-beta-D-Glucosylzeatin + Betanin

94433. R87763
   Zeatin + Cyanidin 3-O-(6''-glucosyl-2''-xylosylgalactoside) <=> O-beta-D-Glucosylzeatin + Cyanidin 3-O-(beta-D-xylosyl-(1->2)-beta-D-galactoside)

94434. R85175
   all-trans-Undecaprenyl phosphate + Cyanidin 3-O-(6''-glucosyl-2''-xylosylgalactoside) <=> beta-D-Glucosyl-1-phosphoundecaprenol + Cyanidin 3-O-(beta-D-xylosyl-(1->2)-beta-D-galactoside)

94435. R88740
   Mannitol + Cyanidin 3-O-(6''-glucosyl-2''-xylosylgalactoside) <=> Melibiitol + Cyanidin 3-O-(beta-D-xylosyl-(1->2)-beta-D-galactoside)

94436. R91018
   Raffinose + Cyanidin 3-O-(6''-glucosyl-2''-xylosylgalactoside) <=> Lychnose + Cyanidin 3-O-(beta-D-xylosyl-(1->2)-beta-D-galactoside)

94437. R92777
   beta-D-Galactoside + Cyanidin 3-O-(beta-D-xylosyl-(1->2)-beta-D-galactoside) <=> Chrysanthemin + 6-O-(beta-D-Xylopyranosyl)-beta-D-glucopyranoside

94438. R96651
   Sphinganine + Cyanidin 3-O-sophoroside <=> D-Glucosyldihydrosphingosine + Chrysanthemin

94439. R90905
   Raffinose + D-Glucosyldihydrosphingosine <=> Sphinganine + Lychnose

94440. R90740
   Raffinose + Timosaponin A-III <=> Lychnose + Asparagoside A

94441. R90742
   Raffinose + Akeboside Std <=> Lychnose + Hederagenin 3-O-arabinoside

94442. R90744
   Raffinose + Multinoside A <=> Quercitrin + Lychnose

94443. R96663
   Sphinganine + Multinoside A <=> Quercitrin + D-Glucosyldihydrosphingosine

94444. R96994
   Tropomyosin + Multinoside A <=> Quercitrin + O-D-Mannosylprotein

94445. R97375
   Prunasin + Multinoside A <=> Quercitrin + Amygdalin

94446. R106955
   Sorbose + Multinoside A <=> Quercitrin + Melibiulose

94447. R107420
   Nigerose + Multinoside A <=> Galactogen + Quercitrin

94448. R96328
   Laminarin <=> Galactogen

94449. R96726
   Sphinganine + Galactogen <=> Isomaltose + D-Glucosyldihydrosphingosine

94450. R90715
   Raffinose + Tricalcium phosphate <=> Orthophosphate + Isomaltose + beta-D-Fructose 2-phosphate

94451. R90855
   Raffinose + Galactomannan <=> Isomaltose + Lychnose

94452. R90879
   Raffinose + Isomaltotriose <=> Isomaltose + Lychnose

94453. R90899
   Raffinose + 6-alpha-Maltosylglucose <=> Isomaltose + Lychnose

94454. R92518
   Choline phosphate + Digalactosyl-diacylglycerol <=> Phosphatidylcholine + Isomaltose

94455. R92503
   Choline phosphate + Diacylglycerylhomoserine <=> Phosphatidylcholine + L-Homoserine

94456. R92513
   Choline phosphate + 1,2-Diacyl-3-beta-D-galactosyl-sn-glycerol <=> D-Glucose + Phosphatidylcholine

94457. R92517
   Choline phosphate + Trigalactosyl-diacylglycerol <=> Phosphatidylcholine + Isomaltotriose

94458. R92519
   Choline phosphate + alpha-Kojibiosyldiacylglycerol <=> Phosphatidylcholine + Sophorose

94459. R92520
   Choline phosphate + Sulfoquinovosyldiacylglycerol <=> Phosphatidylcholine + Sulfoquinovose

94460. R126729
   H2O + Phosphatidylcholine <=> Carboxylate + 1-Acyl-sn-glycero-3-phosphocholine

94461. R98483
   Plasmenylcholine + 1-Acylglycerol <=> 1-Alkenyl-2-acylglycerol + 1-Acyl-sn-glycero-3-phosphocholine

94462. R89281
   (R)-Mevalonate + 2-Acyl-1-(1-alkenyl)-sn-glycero-3-phosphate <=> (R)-5-Phosphomevalonate + 1-Alkenyl-2-acylglycerol

94463. R89667
   Double-stranded DNA + 2-Acyl-1-(1-alkenyl)-sn-glycero-3-phosphate <=> DNA + 5'-Phospho-DNA + 1-Alkenyl-2-acylglycerol

94464. R89658
   Double-stranded DNA + 1-Deoxy-D-xylulose 5-phosphate <=> DNA + 5'-Phospho-DNA + 1-Deoxy-D-xylulose

94465. R89659
   Double-stranded DNA + Clindamycin phosphate <=> DNA + 5'-Phospho-DNA + Clindamycin

94466. R89660
   Double-stranded DNA + Kanosamine 6-phosphate <=> DNA + 5'-Phospho-DNA + Kanosamine

94467. R89662
   Double-stranded DNA + D-glycero-beta-D-manno-Heptose 1,7-bisphosphate <=> DNA + 5'-Phospho-DNA + D-glycero-beta-D-manno-Heptose 7-phosphate

94468. R89663
   Double-stranded DNA + D-glycero-beta-D-manno-Heptose 1,7-bisphosphate <=> DNA + 5'-Phospho-DNA + D-glycero-beta-D-manno-Heptose 1-phosphate

94469. R89664
   Double-stranded DNA + 2-(alpha-D-Mannosyl)-3-phosphoglycerate <=> DNA + 5'-Phospho-DNA + 2(alpha-D-Mannosyl)-D-glycerate

94470. R89665
   Double-stranded DNA + 1-Phosphatidyl-1D-myo-inositol 3,5-bisphosphate <=> DNA + 5'-Phospho-DNA + 1-Phosphatidyl-1D-myo-inositol 3-phosphate

94471. R89668
   Double-stranded DNA + L-Threonine O-3-phosphate <=> DNA + L-Threonine + 5'-Phospho-DNA

94472. R89669
   Double-stranded DNA + Nicotinic acid adenine dinucleotide phosphate <=> DNA + Deamino-NAD+ + 5'-Phospho-DNA

94473. R91656
   Pyridoxamine + 5'-Phospho-DNA <=> DNA + Pyridoxamine phosphate

94474. R90866
   Raffinose + Glucosylated DNA <=> DNA + Lychnose

94475. R92164
   Propane-1,2-diol + 5'-Phospho-DNA <=> DNA + Propane-1,2-diol 1-phosphate

94476. R92085
   Propane-1,2-diol + UDP-N-acetyl-alpha-D-glucosamine 3'-phosphate <=> UDP-N-acetyl-alpha-D-glucosamine|UDP-N-acetyl-D-glucosamine|UDP-N-acetylglucosamine| + Propane-1,2-diol 1-phosphate

94477. R92086
   Propane-1,2-diol + trans,octacis-Decaprenylphospho-beta-D-ribofuranose 5-phosphate <=> Propane-1,2-diol 1-phosphate + trans,octacis-Decaprenylphospho-beta-D-ribofuranose

94478. R91578
   Pyridoxamine + trans,octacis-Decaprenylphospho-beta-D-ribofuranose 5-phosphate <=> Pyridoxamine phosphate + trans,octacis-Decaprenylphospho-beta-D-ribofuranose

94479. R92282
   2-Deoxy-D-glucose + trans,octacis-Decaprenylphospho-beta-D-ribofuranose 5-phosphate <=> 2-Deoxy-D-glucose 6-phosphate + trans,octacis-Decaprenylphospho-beta-D-ribofuranose

94480. R92773
   beta-D-Galactoside + trans,octacis-Decaprenylphospho-beta-D-ribofuranose 5-phosphate <=> 6-Phospho-beta-D-galactoside + trans,octacis-Decaprenylphospho-beta-D-ribofuranose

94481. R93090
   Deoxyribonucleotide + trans,octacis-Decaprenylphospho-beta-D-ribofuranose <=> Deoxynucleoside + trans,octacis-Decaprenylphospho-beta-D-ribofuranose 5-phosphate

94482. R93244
   Deoxyribonucleotide + trans,octacis-Decaprenylphospho-beta-D-ribofuranose 5-phosphate <=> Deoxynucleoside diphosphate + trans,octacis-Decaprenylphospho-beta-D-ribofuranose

94483. R94038
   N-Acyl-D-mannosamine + trans,octacis-Decaprenylphospho-beta-D-ribofuranose 5-phosphate <=> N-Acyl-D-mannosamine 6-phosphate + trans,octacis-Decaprenylphospho-beta-D-ribofuranose

94484. R94208
   2-Phospho-D-glycerate + trans,octacis-Decaprenylphospho-beta-D-ribofuranose 5-phosphate <=> 2,3-Bisphospho-D-glycerate + trans,octacis-Decaprenylphospho-beta-D-ribofuranose

94485. R92121
   Propane-1,2-diol + 2,3-Bisphospho-D-glycerate <=> 2-Phospho-D-glycerate + Propane-1,2-diol 1-phosphate

94486. R92088
   Propane-1,2-diol + 6-Phospho-D-glucosaminate <=> 2-Amino-2-deoxy-D-gluconate + Propane-1,2-diol 1-phosphate

94487. R89892
   Sedoheptulose 1,7-bisphosphate + 2-Amino-2-deoxy-D-gluconate <=> Sedoheptulose 1-phosphate + 6-Phospho-D-glucosaminate

94488. R89893
   Sedoheptulose 1,7-bisphosphate + 2-Amino-2-deoxy-D-gluconate <=> Sedoheptulose 7-phosphate + 6-Phospho-D-glucosaminate

94489. R90532
   Nicotinamide D-ribonucleotide + 2-Amino-2-deoxy-D-gluconate <=> Nicotinamide-beta-riboside + 6-Phospho-D-glucosaminate

94490. R91580
   Pyridoxamine + 6-Phospho-D-glucosaminate <=> Pyridoxamine phosphate + 2-Amino-2-deoxy-D-gluconate

94491. R92284
   2-Deoxy-D-glucose + 6-Phospho-D-glucosaminate <=> 2-Amino-2-deoxy-D-gluconate + 2-Deoxy-D-glucose 6-phosphate

94492. R92782
   beta-D-Galactoside + 6-Phospho-D-glucosaminate <=> 2-Amino-2-deoxy-D-gluconate + 6-Phospho-beta-D-galactoside

94493. R93167
   Deoxyribonucleotide + 2-Amino-2-deoxy-D-gluconate <=> Deoxynucleoside + 6-Phospho-D-glucosaminate

94494. R93246
   Deoxyribonucleotide + 6-Phospho-D-glucosaminate <=> 2-Amino-2-deoxy-D-gluconate + Deoxynucleoside diphosphate

94495. R93768
   alpha-D-Ribose 1-phosphate + 2-Amino-2-deoxy-D-gluconate <=> D-Ribose + 6-Phospho-D-glucosaminate

94496. R93717
   alpha-D-Ribose 1-phosphate + 2-Deoxy-D-ribose 1-phosphate <=> D-Ribose + D-Ribose 1-diphosphate

94497. R93718
   alpha-D-Ribose 1-phosphate + 2-Deoxy-D-ribose 1-phosphate <=> D-Ribose + 2-Deoxy-D-ribose 1,5-bisphosphate

94498. R93719
   alpha-D-Ribose 1-phosphate + dCDP <=> D-Ribose + dCTP

94499. R93720
   alpha-D-Ribose 1-phosphate + Nucleoside <=> D-Ribose + 5'-Phosphomononucleotide

94500. R93722
   alpha-D-Ribose 1-phosphate + Sphinganine <=> D-Ribose + Sphinganine 1-phosphate

94501. R93723
   alpha-D-Ribose 1-phosphate + Tropomyosin <=> D-Ribose + [Acetyl-CoA carboxylase] phosphate

94502. R87266
   dUMP + Tropomyosin <=> Deoxyuridine + [Acetyl-CoA carboxylase] phosphate

94503. R87892
   Thiamine + [Acetyl-CoA carboxylase] phosphate <=> Tropomyosin + Thiamin monophosphate

94504. R88098
   Xylitol + [Acetyl-CoA carboxylase] phosphate <=> Tropomyosin + D-Ribitol 5-phosphate

94505. R88566
   Mannitol + [Acetyl-CoA carboxylase] phosphate <=> D-Mannitol 1-phosphate + Tropomyosin

94506. R87833
   Thiamine + D-Mannitol 1-phosphate <=> Mannitol + Thiamin monophosphate

94507. R88057
   Xylitol + D-Mannitol 1-phosphate <=> Mannitol + D-Ribitol 5-phosphate

94508. R88432
   Mannitol + (9S,10S)-10-Hydroxy-9-(phosphonooxy)octadecanoate <=> D-Mannitol 1-phosphate + (9R,10R)-Dihydroxyoctadecanoic acid

94509. R88446
   Mannitol + 2-O-(6-Phospho-alpha-mannosyl)-D-glycerate <=> D-Mannitol 1-phosphate + 2(alpha-D-Mannosyl)-D-glycerate

94510. R88484
   Mannitol + 3-Dehydro-D-glucose 6-phosphate <=> D-Mannitol 1-phosphate + 3-Keto-beta-D-galactose

94511. R87326
   dUMP + 3-Keto-beta-D-galactose <=> Deoxyuridine + 3-Dehydro-D-glucose 6-phosphate

94512. R87813
   Thiamine + 3-Dehydro-D-glucose 6-phosphate <=> Thiamin monophosphate + 3-Keto-beta-D-galactose

94513. R88041
   Xylitol + 3-Dehydro-D-glucose 6-phosphate <=> D-Ribitol 5-phosphate + 3-Keto-beta-D-galactose

94514. R89087
   (R)-Mevalonate + 3-Dehydro-D-glucose 6-phosphate <=> (R)-5-Phosphomevalonate + 3-Keto-beta-D-galactose

94515. R89927
   Sedoheptulose 1,7-bisphosphate + 3-Keto-beta-D-galactose <=> Sedoheptulose 1-phosphate + 3-Dehydro-D-glucose 6-phosphate

94516. R89928
   Sedoheptulose 1,7-bisphosphate + 3-Keto-beta-D-galactose <=> Sedoheptulose 7-phosphate + 3-Dehydro-D-glucose 6-phosphate

94517. R90549
   Nicotinamide D-ribonucleotide + 3-Keto-beta-D-galactose <=> Nicotinamide-beta-riboside + 3-Dehydro-D-glucose 6-phosphate

94518. R91574
   Pyridoxamine + 3-Dehydro-D-glucose 6-phosphate <=> Pyridoxamine phosphate + 3-Keto-beta-D-galactose

94519. R92278
   2-Deoxy-D-glucose + 3-Dehydro-D-glucose 6-phosphate <=> 3-Keto-beta-D-galactose + 2-Deoxy-D-glucose 6-phosphate

94520. R92762
   beta-D-Galactoside + 3-Dehydro-D-glucose 6-phosphate <=> 6-Phospho-beta-D-galactoside + 3-Keto-beta-D-galactose

94521. R88640
   Mannitol + 6-Phospho-beta-D-galactoside <=> beta-D-Galactoside + D-Mannitol 1-phosphate

94522. R88645
   Mannitol + D-Galactosyl-(1->4)-beta-D-glucosyl-R <=> beta-D-Galactoside + Melibiitol

94523. R88592
   Mannitol + Maltohexaose <=> Melibiitol + Cellopentaose

94524. R88602
   Mannitol + 1,3-beta-D-Galactosyl-N-acetyl-D-glucosaminyl-1,3-beta-D-galactosyl-1,4-D-glucosylceramide <=> N-Acetyl-beta-D-glucosaminyl-(1->3)-beta-D-galactosyl-(1->4)-beta-D-glucosyl-(1<->1)-ceramide + Melibiitol

94525. R88614
   Mannitol + beta-D-Galactosyl-(1->4)-N-acetyl-beta-D-glucosaminyl-(1->3)-beta-D-galactosyl-(1->4)-beta-D-glucosyl-(1<->1)-ceramide <=> N-Acetyl-beta-D-glucosaminyl-(1->3)-beta-D-galactosyl-(1->4)-beta-D-glucosyl-(1<->1)-ceramide + Melibiitol

94526. R90889
   Raffinose + 1,3-beta-D-Galactosyl-N-acetyl-D-glucosaminyl-1,3-beta-D-galactosyl-1,4-D-glucosylceramide <=> N-Acetyl-beta-D-glucosaminyl-(1->3)-beta-D-galactosyl-(1->4)-beta-D-glucosyl-(1<->1)-ceramide + Lychnose

94527. R90897
   Raffinose + beta-D-Galactosyl-(1->4)-N-acetyl-beta-D-glucosaminyl-(1->3)-beta-D-galactosyl-(1->4)-beta-D-glucosyl-(1<->1)-ceramide <=> N-Acetyl-beta-D-glucosaminyl-(1->3)-beta-D-galactosyl-(1->4)-beta-D-glucosyl-(1<->1)-ceramide + Lychnose

94528. R96794
   Sphinganine + 1,3-beta-D-Galactosyl-N-acetyl-D-glucosaminyl-1,3-beta-D-galactosyl-1,4-D-glucosylceramide <=> D-Glucosyldihydrosphingosine + N-Acetyl-beta-D-glucosaminyl-(1->3)-beta-D-galactosyl-(1->4)-beta-D-glucosyl-(1<->1)-ceramide

94529. R95845
   alpha,alpha'-Trehalose 6-phosphate + Sphinganine <=> D-Glucose 6-phosphate + D-Glucosyldihydrosphingosine

94530. R95969
   beta-D-Galactosyl-(1->4)-beta-N-acetyl-D-glucosaminyl-R + Sphinganine <=> N-Acetyl-beta-D-glucosaminide + D-Glucosyldihydrosphingosine

94531. R95958
   beta-D-Galactosyl-(1->4)-beta-N-acetyl-D-glucosaminyl-R + Protojujuboside B <=> N-Acetyl-beta-D-glucosaminide + Protojujuboside A

94532. R90772
   Raffinose + Protojujuboside A <=> Lychnose + Protojujuboside B

94533. R95800
   alpha,alpha'-Trehalose 6-phosphate + Protojujuboside B <=> D-Glucose 6-phosphate + Protojujuboside A

94534. R96679
   Sphinganine + Protojujuboside A <=> D-Glucosyldihydrosphingosine + Protojujuboside B

94535. R97012
   Tropomyosin + Protojujuboside A <=> O-D-Mannosylprotein + Protojujuboside B

94536. R97390
   Prunasin + Protojujuboside A <=> Amygdalin + Protojujuboside B

94537. R98148
   Galactomannan + Protojujuboside B <=> Isomaltose + Protojujuboside A

94538. R98929
   Polyprenyl phosphate + Protojujuboside A <=> Polyprenylphosphate-glucose + Protojujuboside B

94539. R99410
   alpha,alpha-Trehalose + Protojujuboside B <=> D-Glucose + Protojujuboside A

94540. R99535
   Cellobiono-1,5-lactone + Protojujuboside B <=> D-Glucono-1,5-lactone + Protojujuboside A

94541. R103408
   alpha-D-Galactosyl-(1->3)-1D-myo-inositol + Protojujuboside B <=> myo-Inositol + Protojujuboside A

94542. R94982
   2-Deoxy-D-ribose 1-phosphate + Inositol 1-phosphate <=> myo-Inositol + D-Ribose 1-diphosphate

94543. R94983
   2-Deoxy-D-ribose 1-phosphate + Inositol 1-phosphate <=> myo-Inositol + 2-Deoxy-D-ribose 1,5-bisphosphate

94544. R96004
   beta-D-Galactosyl-(1->4)-beta-N-acetyl-D-glucosaminyl-R + 1-O-[2-(Acetylamino)-2-deoxy-alpha-D-glucopyranosyl]-D-myo-Inositol <=> myo-Inositol + N-Acetyl-beta-D-glucosaminyl-1,6-beta-D-galactosyl-1,4-N-acetyl-D-glucosaminyl-R

94545. R96141
   dCDP + Inositol 1-phosphate <=> myo-Inositol + dCTP

94546. R96362
   Nucleoside + Inositol 1-phosphate <=> myo-Inositol + 5'-Phosphomononucleotide

94547. R96729
   Sphinganine + Inositol 1-phosphate <=> myo-Inositol + Sphinganine 1-phosphate

94548. R96764
   Sphinganine + alpha-D-Galactosyl-(1->3)-1D-myo-inositol <=> myo-Inositol + D-Glucosyldihydrosphingosine

94549. R97029
   Tropomyosin + 1-O-[2-(Acetylamino)-2-deoxy-alpha-D-glucopyranosyl]-D-myo-Inositol <=> myo-Inositol + [Protein]-3-O-(N-acetyl-D-glucosaminyl)-L-serine

94550. R97077
   Tropomyosin + Inositol 1-phosphate <=> myo-Inositol + [Acetyl-CoA carboxylase] phosphate

94551. R89158
   (R)-Mevalonate + [Acetyl-CoA carboxylase] phosphate <=> Tropomyosin + (R)-5-Phosphomevalonate

94552. R89808
   Sedoheptulose 1,7-bisphosphate + Tropomyosin <=> [Acetyl-CoA carboxylase] phosphate + Sedoheptulose 1-phosphate

94553. R89809
   Sedoheptulose 1,7-bisphosphate + Tropomyosin <=> [Acetyl-CoA carboxylase] phosphate + Sedoheptulose 7-phosphate

94554. R91138
   Erythritol + [Acetyl-CoA carboxylase] phosphate <=> Tropomyosin + D-Erythritol 4-phosphate

94555. R91131
   Erythritol + Xanthosine 5'-phosphate <=> Xanthosine + D-Erythritol 4-phosphate

94556. R91626
   Pyridoxamine + Xanthosine 5'-phosphate <=> Pyridoxamine phosphate + Xanthosine

94557. R92134
   Propane-1,2-diol + Xanthosine 5'-phosphate <=> Xanthosine + Propane-1,2-diol 1-phosphate

94558. R92322
   2-Deoxy-D-glucose + Xanthosine 5'-phosphate <=> Xanthosine + 2-Deoxy-D-glucose 6-phosphate

94559. R92835
   beta-D-Galactoside + Xanthosine 5'-phosphate <=> Xanthosine + 6-Phospho-beta-D-galactoside

94560. R93147
   Deoxyribonucleotide + Xanthosine <=> Xanthosine 5'-phosphate + Deoxynucleoside

94561. R93081
   Deoxyribonucleotide + di-trans,poly-cis-Undecaprenol <=> all-trans-Undecaprenyl phosphate + Deoxynucleoside

94562. R93084
   Deoxyribonucleotide + Clitidine <=> Deoxynucleoside + Clitidine 5'-phosphate

94563. R93085
   Deoxyribonucleotide + N7-Methylguanosine <=> Deoxynucleoside + 7-Methylguanosine 5'-phosphate

94564. R93089
   Deoxyribonucleotide + Isopentenyl phosphate <=> Isopentenyl diphosphate + Deoxynucleoside

94565. R94370
   D-Mannitol 1-phosphate + Isopentenyl phosphate <=> Isopentenyl diphosphate + Mannitol

94566. R94444
   Xanthosine 5'-phosphate + Isopentenyl phosphate <=> Isopentenyl diphosphate + Xanthosine

94567. R94795
   beta-D-Fructose 2,6-bisphosphate + Isopentenyl phosphate <=> Isopentenyl diphosphate + beta-D-Fructose 2-phosphate

94568. R95295
   2-Deoxy-D-ribose 5-phosphate + Isopentenyl phosphate <=> Isopentenyl diphosphate + Deoxyribose

94569. R95449
   Deoxynucleoside 3'-phosphate + Isopentenyl phosphate <=> Isopentenyl diphosphate + Deoxynucleoside

94570. R95604
   1-Acyl-sn-glycerol 3-phosphate + Isopentenyl phosphate <=> Isopentenyl diphosphate + 1-Acylglycerol

94571. R95731
   N-Acyl-D-mannosamine 6-phosphate + Isopentenyl phosphate <=> Isopentenyl diphosphate + N-Acyl-D-mannosamine

94572. R95813
   alpha,alpha'-Trehalose 6-phosphate + Isopentenyl phosphate <=> Isopentenyl diphosphate + alpha,alpha-Trehalose

94573. R98207
   Adenosine 2'-phosphate + Isopentenyl phosphate <=> Isopentenyl diphosphate + Adenosine

94574. R98508
   O-Phospho-L-serine + Isopentenyl phosphate <=> L-Serine + Isopentenyl diphosphate

94575. R99157
   D-Ribitol 5-phosphate + Isopentenyl phosphate <=> Isopentenyl diphosphate + Xylitol

94576. R99874
   L-Fuculose 1-phosphate + Isopentenyl phosphate <=> Isopentenyl diphosphate + L-Rhamnulose

94577. R99929
   L-Histidinol phosphate + Isopentenyl phosphate <=> Isopentenyl diphosphate + L-Histidinol

94578. R99984
   O-Phospho-L-homoserine + Isopentenyl phosphate <=> Isopentenyl diphosphate + L-Homoserine

94579. R100230
   D-Arabinose 5-phosphate + Isopentenyl phosphate <=> Isopentenyl diphosphate + L-Arabinose

94580. R100338
   Sphinganine 1-phosphate + Isopentenyl phosphate <=> Isopentenyl diphosphate + Sphinganine

94581. R100402
   Streptidine 6-phosphate + Isopentenyl phosphate <=> Isopentenyl diphosphate + Streptidine

94582. R100738
   Streptomycin 6-phosphate + Isopentenyl phosphate <=> Isopentenyl diphosphate + Streptomycin

94583. R100878
   D-Ribose 1,5-bisphosphate + Isopentenyl phosphate <=> D-Ribose 5-phosphate + Isopentenyl diphosphate

94584. R97581
   L-Histidinol + D-Ribose 1,5-bisphosphate <=> D-Ribose 5-phosphate + L-Histidinol phosphate

94585. R97739
   L-Rhamnulose + D-Ribose 1,5-bisphosphate <=> D-Ribose 5-phosphate + L-Fuculose 1-phosphate

94586. R97907
   Pantothenate + D-Ribose 1,5-bisphosphate <=> D-Ribose 5-phosphate + D-4'-Phosphopantothenate

94587. R98064
   Deoxycytidine + D-Ribose 1,5-bisphosphate <=> D-Ribose 5-phosphate + dCMP

94588. R98361
   Adenosine 2'-phosphate + D-Ribose 1,5-bisphosphate <=> D-Ribose 5-phosphate + Adenosine 2',5'-bisphosphate

94589. R98599
   Reduced riboflavin + D-Ribose 1,5-bisphosphate <=> D-Ribose 5-phosphate + Reduced FMN|FMNH2|

94590. R98767
   Dihydrostreptomycin + D-Ribose 1,5-bisphosphate <=> D-Ribose 5-phosphate + Dihydrostreptomycin 3'alpha-phosphate

94591. R98969
   Polyprenyl phosphate + D-Ribose 1,5-bisphosphate <=> D-Ribose 5-phosphate + Geranyl diphosphate

94592. R99257
   Thiamin monophosphate + D-Ribose 1,5-bisphosphate <=> Thiamin diphosphate + D-Ribose 5-phosphate

94593. R99456
   alpha,alpha-Trehalose + D-Ribose 1,5-bisphosphate <=> D-Ribose 5-phosphate + alpha,alpha'-Trehalose 6-phosphate

94594. R99581
   D-Fructose 1-phosphate + D-Ribose 1,5-bisphosphate <=> D-Ribose 5-phosphate + D-Fructose 1,6-bisphosphate

94595. R99725
   D-Ribose 5-diphosphate + D-Ribose 1,5-bisphosphate <=> D-Ribose 5-phosphate + Ribose triphosphate

94596. R100560
   (2E,6E)-Farnesol + D-Ribose 1,5-bisphosphate <=> D-Ribose 5-phosphate + trans,trans-Farnesyl phosphate

94597. R100846
   D-Ribose 1,5-bisphosphate + 1-Hexadecanoyl-2-(9Z-octadecenoyl)-sn-glycerol <=> D-Ribose 5-phosphate + 1-Hexadecanoyl-2-(9Z-octadecenoyl)-sn-glycero-3-phosphate

94598. R94918
   2-Deoxy-D-ribose 1-phosphate + 1-Hexadecanoyl-2-(9Z-octadecenoyl)-sn-glycero-3-phosphate <=> D-Ribose 1-diphosphate + 1-Hexadecanoyl-2-(9Z-octadecenoyl)-sn-glycerol

94599. R94919
   2-Deoxy-D-ribose 1-phosphate + 1-Hexadecanoyl-2-(9Z-octadecenoyl)-sn-glycero-3-phosphate <=> 2-Deoxy-D-ribose 1,5-bisphosphate + 1-Hexadecanoyl-2-(9Z-octadecenoyl)-sn-glycerol

94600. R95274
   2-Deoxy-D-ribose 5-phosphate + 1-Hexadecanoyl-2-(9Z-octadecenoyl)-sn-glycerol <=> Deoxyribose + 1-Hexadecanoyl-2-(9Z-octadecenoyl)-sn-glycero-3-phosphate

94601. R95428
   Deoxynucleoside 3'-phosphate + 1-Hexadecanoyl-2-(9Z-octadecenoyl)-sn-glycerol <=> Deoxynucleoside + 1-Hexadecanoyl-2-(9Z-octadecenoyl)-sn-glycero-3-phosphate

94602. R95431
   Deoxynucleoside 3'-phosphate + 1-Hexadecanoyl-2-(9Z-octadecenoyl)-sn-glycero-3-phosphate <=> Deoxynucleoside + 1-Hexadecanoyl-2-(9Z-octadecenoyl)-sn-glycero-3-pyrophosphate

94603. R95586
   1-Acyl-sn-glycerol 3-phosphate + 1-Hexadecanoyl-2-(9Z-octadecenoyl)-sn-glycero-3-phosphate <=> 1-Acylglycerol + 1-Hexadecanoyl-2-(9Z-octadecenoyl)-sn-glycero-3-pyrophosphate

94604. R95720
   N-Acyl-D-mannosamine 6-phosphate + 1-Hexadecanoyl-2-(9Z-octadecenoyl)-sn-glycero-3-phosphate <=> N-Acyl-D-mannosamine + 1-Hexadecanoyl-2-(9Z-octadecenoyl)-sn-glycero-3-pyrophosphate

94605. R95785
   alpha,alpha'-Trehalose 6-phosphate + 1-Hexadecanoyl-2-(9Z-octadecenoyl)-sn-glycero-3-phosphate <=> alpha,alpha-Trehalose + 1-Hexadecanoyl-2-(9Z-octadecenoyl)-sn-glycero-3-pyrophosphate

94606. R96072
   dCDP + 1-Hexadecanoyl-2-(9Z-octadecenoyl)-sn-glycerol <=> Deoxycytidine + 1-Hexadecanoyl-2-(9Z-octadecenoyl)-sn-glycero-3-pyrophosphate

94607. R98189
   Adenosine 2'-phosphate + 1-Hexadecanoyl-2-(9Z-octadecenoyl)-sn-glycero-3-phosphate <=> Adenosine + 1-Hexadecanoyl-2-(9Z-octadecenoyl)-sn-glycero-3-pyrophosphate

94608. R98497
   O-Phospho-L-serine + 1-Hexadecanoyl-2-(9Z-octadecenoyl)-sn-glycero-3-phosphate <=> L-Serine + 1-Hexadecanoyl-2-(9Z-octadecenoyl)-sn-glycero-3-pyrophosphate

94609. R99146
   D-Ribitol 5-phosphate + 1-Hexadecanoyl-2-(9Z-octadecenoyl)-sn-glycero-3-phosphate <=> Xylitol + 1-Hexadecanoyl-2-(9Z-octadecenoyl)-sn-glycero-3-pyrophosphate

94610. R99206
   Thiamin monophosphate + 1-Hexadecanoyl-2-(9Z-octadecenoyl)-sn-glycero-3-pyrophosphate <=> Thiamin triphosphate + 1-Hexadecanoyl-2-(9Z-octadecenoyl)-sn-glycerol

94611. R95583
   1-Acyl-sn-glycerol 3-phosphate + 1-Hexadecanoyl-2-(9Z-octadecenoyl)-sn-glycerol <=> 1-Acylglycerol + 1-Hexadecanoyl-2-(9Z-octadecenoyl)-sn-glycero-3-phosphate

94612. R95782
   alpha,alpha'-Trehalose 6-phosphate + 1-Hexadecanoyl-2-(9Z-octadecenoyl)-sn-glycerol <=> alpha,alpha-Trehalose + 1-Hexadecanoyl-2-(9Z-octadecenoyl)-sn-glycero-3-phosphate

94613. R96107
   dCDP + 1-Hexadecanoyl-2-(9Z-octadecenoyl)-sn-glycero-3-phosphate <=> dCTP + 1-Hexadecanoyl-2-(9Z-octadecenoyl)-sn-glycerol

94614. R96642
   Sphinganine + 1-Hexadecanoyl-2-(9Z-octadecenoyl)-sn-glycero-3-phosphate <=> Sphinganine 1-phosphate + 1-Hexadecanoyl-2-(9Z-octadecenoyl)-sn-glycerol

94615. R96959
   Tropomyosin + 1-Hexadecanoyl-2-(9Z-octadecenoyl)-sn-glycero-3-phosphate <=> [Acetyl-CoA carboxylase] phosphate + 1-Hexadecanoyl-2-(9Z-octadecenoyl)-sn-glycerol

94616. R97545
   L-Histidinol + 1-Hexadecanoyl-2-(9Z-octadecenoyl)-sn-glycero-3-phosphate <=> L-Histidinol phosphate + 1-Hexadecanoyl-2-(9Z-octadecenoyl)-sn-glycerol

94617. R97704
   L-Rhamnulose + 1-Hexadecanoyl-2-(9Z-octadecenoyl)-sn-glycero-3-phosphate <=> L-Fuculose 1-phosphate + 1-Hexadecanoyl-2-(9Z-octadecenoyl)-sn-glycerol

94618. R97862
   Pantothenate + 1-Hexadecanoyl-2-(9Z-octadecenoyl)-sn-glycero-3-phosphate <=> D-4'-Phosphopantothenate + 1-Hexadecanoyl-2-(9Z-octadecenoyl)-sn-glycerol

94619. R98186
   Adenosine 2'-phosphate + 1-Hexadecanoyl-2-(9Z-octadecenoyl)-sn-glycerol <=> Adenosine + 1-Hexadecanoyl-2-(9Z-octadecenoyl)-sn-glycero-3-phosphate